Rhamnolipid Biosynthesis RL(12:1(3-OH,6Z)/12:0(3-OH)) (PW123737)

Organism: Pseudomonas aeruginosa
Category: Metabolic

Summary:
Rhamnolipids (RL) consist of a fatty acyl moiety composed of a 3-(3-hydroxyalkanoyloxy)alkaloid acid (HAA) and a sugar moiety composed of one or two rhamnose sugars. Rhamnolipids function as surfactants and virulence factors and are involved in biofilm formation and cell motility. The rhamnose sugar component is produced via the dTDP-L-rhamnose biosynthetic pathway which forms dTDP-L-rhamnose from glucose 6-phosphate (G6P) in five steps. First, glucose 6-phosphate is converted into glucose 1-phosphate (G1P) via the enzyme phosphoglucomutase (AlgC). Second, glucose 1-phosphate is converted into dTDP-D-glucose via the enzyme glucose-1-phosphate thymidylyltransferase (RmlA). Third, dTDP-D-glucose is converted into dTDP-4-dehydro-6-deoxy-D-glucose via the enzyme dTDP-glucose 4,6-dehydratase (RmlB). Fourth, dTDP-4-dehydro-6-deoxy-D-glucose is converted into dTDP-4-dehydro-L-rhamnose via the enzyme dTDP-4-dehydrorhamnose 3,5-epimerase (RmlC). Fifth, dTDP-4-dehydro-L-rhamnose is converted into dTDP-L-rhamnose via the enzyme dTDP-4-dehydrorhamnose reductase (RmlD). The HAA component is synthesized from 3-hydroxyacyl-[acyl-carrier protein] diverted from fatty acid biosynthesis via the enzyme 3-(3-hydroxydecanoyloxy)decanoate synthase (RhIA). The final step in rhamnolipid biosynthesis is the formation of the glycosidic link between the rhamnose sugar component and the HAA component. This is accomplished by two rhamnosyltransferases (RhlB and RhlC) which catalyze sequential glycosyl transfer reactions to first form mono-rhamnolipids (via RhIB) and then di-rhamnolipids (via RhIC). RHlA, RHlB, and RHlC are associated with the inner membrane.

Reactions among these elements:
1. 2 (3R)-3-Hydroxyacyl-[acyl-carrier protein]  + Water => HAA(12:1(3-OH,6Z)/12:0(3-OH)) + Hydrogen Ion + 2 [Acyl-carrier protein]; catalysed by Rhamnosyltransferase subunit A (rhlA)
2. Glucose 6-phosphate <=> Glucose 1-phosphate; catalysed by Phosphomannomutase/phosphoglucomutase (algC)
3. Thymidine 5'-triphosphate + Glucose 1-phosphate => dTDP-D-glucose + Pyrophosphate; catalysed by Glucose-1-phosphate thymidylyltransferase
4. dTDP-D-glucose => dTDP-4-dehydro-6-deoxy-D-glucose + Water; catalysed by dTDP-glucose 4,6-dehydratase
5. dTDP-4-dehydro-6-deoxy-D-glucose <=> dTDP-4-dehydro-β-L-rhamnose; catalysed by dTDP-4-dehydrorhamnose 3,5-epimerase (rmlC)
6. dTDP-4-dehydro-β-L-rhamnose + NADPH + Hydrogen Ion => NADP + dTDP-β-L-rhamnose; catalysed by dTDP-4-Dehydrorhamnose reductase, dTDP-4-dehydrorhamnose reductase

Proteins:
Phosphomannomutase/phosphoglucomutase (algC, P26276); dTDP-4-dehydrorhamnose 3,5-epimerase (rmlC, Q7AYQ8); dTDP-4-dehydrorhamnose 3,5-epimerase (rmlC, Q9HU21); 3-(3-Hydroxydecanoyloxy)decanoate synthase (rhlA, Q51559); Glucose-1-phosphate thymidylyltransferase; dTDP-glucose 4,6-dehydratase; dTDP-4-dehydrorhamnose reductase; Rhamnosyltransferase chain B; Rhamnosyltransferase 2

Genes in the diagram:
rmlA, rmlB, rmlD, rhlB, rhlC

Metabolites:
(3R)-3-Hydroxyacyl-[acyl-carrier protein] ; [ACP]; [Acyl-carrier protein]; diRL(12:1(3-OH,6Z)/12:0(3-OH)); dTDP-4-dehydro-6-deoxy-D-glucose; dTDP-4-dehydro-β-L-rhamnose; dTDP-D-glucose; dTDP-β-L-rhamnose; Fatty acid; Glucose 1-phosphate; Glucose 6-phosphate; HAA(12:1(3-OH,6Z)/12:0(3-OH)); Hydrogen Ion; Magnesium; monoRL(12:1(3-OH,6Z)/12:0(3-OH)); NAD; NADP; NADPH; Pyrophosphate; Thymidine 5'-triphosphate; Water

References:
PMID 16160828, PMID 10521708, PMID 30919102, PMID 28599506, PMID 18326581